One subsystem of model (kaist-sbml/gem), a genome-scale metabolic model of Streptomyces coelicolor A3(2): 7 reactions and 6 genes.

reaction | equation | compartment | EC | gene rule | PMID
8-amino-7-oxononanoate synthase | Pimeloyl-[acyl-carrier protein] + L-Alanine => 8-Amino-7-oxononanoate + CO2 + acyl carrier protein | cytoplasm | 2.3.1.47 | SCO1243 or SCO5890 | -
adenosylmethionine-8-amino-7-oxononanoate transaminase | 8-Amino-7-oxononanoate + S-Adenosyl-L-methionine <=> 7,8-Diaminononanoate + S-Adenosyl-4-methylthio-2-oxobutanoate | cytoplasm | 2.6.1.62 | SCO1245 | -
dethiobiotin synthase | CO2 + ATP + 7,8-Diaminononanoate => Phosphate + ADP + Dethiobiotin + 3 H+ | cytoplasm | 6.3.3.3 | SCO1246 | -
biotin-[acetyl-CoA-carboxylase] ligase | ATP + Biotin + H+ => Diphosphate + Biotinyl-5'-AMP | cytoplasm | 6.2.1.11, 6.3.4.10, 6.3.4.11 | SCO4927 | -
3-Oxo-glutaryl-[ACP] methyl ester dehydratase | 3-Hydroxyglutaryl-[acyl-carrier protein] methyl ester => Enoylglutaryl-[acyl-carrier protein] methyl ester + H2O | cytoplasm | 4.2.1.59 | - | -
3-Oxo-pimeloyl-[ACP] methyl ester dehydratase | 3-Hydroxypimeloyl-[acyl-carrier protein] methyl ester => Enoylpimeloyl-[acyl-carrier protein] methyl ester + H2O | cytoplasm | 4.2.1.59 | - | -
Enoylpimeloyl-[ACP] methyl ester reductase | H+ + Enoylpimeloyl-[acyl-carrier protein] methyl ester + NADPH => Pimeloyl-[acyl-carrier protein] methyl ester + NADP+ | cytoplasm | 1.3.1.10 | SCO1814 | -

Genes: SCO1245, SCO1243, SCO5890, SCO4927, SCO1246, SCO1814

Subsystem: Biotin metabolism